Organism: Saccharomyces cerevisiae
Category: Metabolite Pathway / Metabolic

Description:
The biosynthesis of cardiolipin (CL) begins in the endoplasmic reticulum. Glycerone phosphate interacts with an NADPH resulting in the release of NADP and glycerol 3-phosphate. Glycerol 3-phosphate reacts with glycerol-3-phosphate O-acyltransferase resulting in the release of 1-acyl-sn-glycerol 3-phosphate (lysophosphatidic acid or LysoPA). The resulting compound reacts with an acyl-CoA via lysophosphatidate acyltransferase, resulting in the release of a phosphatidic acid (PA or 1,2-diacyl-sn-glycerol 3-phosphate). Phosphatidic acid is transported to the mitochondrial outer membrane. Once in, it gets transported into the mitochondrial inner membrane. The phosphatidic acid reacts with cytidine triphosphate through a phosphatidate cytidyltransferase resulting in the release of a CDP-diacylglycerol (CDP-DG). The resulting compound reacts with a glycerol 3-phosphate through a CDP-diacylglycerol-glycerol-3-phosphate 3-phosphatidyltransferase resulting in the release of cytidine monophosphate and phosphatidylglycerophosphate (PGP). PGP reacts with phosphatidylglycerophosphatase GEP4 resulting in the release of phosphatidylglycerol (PG). PG reacts with a CDP-DG through a cardiolipin synthase resulting in the release of CL and cytidine monophosphate. Cardiolipin remodelling begins with the removal of an acyl chain to form 1-monolysocardiolipin (1-MLCL) via the lipase Cld1p. This is followed by the enzyme Taz1p transferring an acyl chain from a phospholipid (e.g. phosphatidylcholine) to reform cardiolipin.

Proteins:
Glycerol-3-phosphate O-acyltransferase 2 (GPT2, P36148); Glycerol-3-phosphate O-acyltransferase 1 (SCT1, P32784); acyl-CoA:lyso-phospholipid acyltransferase (ALE1, Q08548); Probable 1-acyl-sn-glycerol-3-phosphate acyltransferase (SLC1, P33333); Lipase 4 (TGL4, P36165); Lysophosphatidic acid:oleoyl-CoA acyltransferase 1 (LOA1, Q06508); Lipase 5 (TGL5, Q12043); CDP-diacylglycerol--glycerol-3-phosphate 3-phosphatidyltransferase (PGS1, P25578); Phosphatidate cytidylyltransferase, mitochondrial (TAM41, P53230); Phosphatidylglycerophosphatase GEP4, mitochondrial (GEP4, P38812); Protein UPS1, mitochondrial (UPS1, Q05776); Mitochondrial distribution and morphology protein 34 (MDM34, P53083); Phosphatidate cytidylyltransferase (CDS1, P38221); Mitochondrial distribution and morphology protein 35 (MDM35, O60200); Maintenance of mitochondrial morphology protein 1 (MMM1, P41800); Mitochondrial distribution and morphology protein 10 (MDM10, P18409); Mitochondrial distribution and morphology protein 12 (MDM12, Q92328); Cardiolipin synthase (CMP-forming) (CRD1, Q07560); lipase Cldp1 (CENPK1137D_3078, N1P9W4); transacylase Taz1p (CENPK1137D_1833, N1NWI7)

Metabolites:
(2E)-Hexadecenoyl-CoA; 1-MLCL(0:0/16:0/16:0/16:0); 1-palmitoylglycerol 3-phosphate; 2-MLCL(16:0/16:0/16:0/0:0); CDP-DG(14:1(11Z)/14:1(11Z)); CDP-DG(14:1(9Z)/26:1(11Z)); CL(14:1(11Z)/14:1(11Z)/14:1(9Z)/26:1(11Z)); Coenzyme A; Cytidine monophosphate; Cytidine triphosphate; Glycerol 3-phosphate; Glycerone phosphate; Hydrogen Ion; NADP; NADPH; PA(14:1(11Z)/14:1(11Z)); PG(16:0/16:0); PGP(16:0/16:0); Palmityl-CoA; Phosphate; Pyrophosphate; Water

Reactions and transport:
1. Hydrogen Ion + Glycerone phosphate + NADPH => NADP + Glycerol 3-phosphate
2. (2E)-Hexadecenoyl-CoA + Glycerol 3-phosphate => Coenzyme A + 1-palmitoylglycerol 3-phosphate; catalyst: Glycerol-3-phosphate O-acyltransferase (GPT2, SCT1)
3. Palmityl-CoA + 1-palmitoylglycerol 3-phosphate => Coenzyme A + PA(14:1(11Z)/14:1(11Z)); catalyst: oleoyl-CoA: lysophosphatidate acyltransferase (LOA1, ALE1, TGL4, SLC1, TGL5)
4. Transport: PA(14:1(11Z)/14:1(11Z)) [Mitochondrial Outer Membrane] => PA(14:1(11Z)/14:1(11Z)) [Inner Membrane]; transporter: Ups1/Mdm35p heterodimer (UPS1, MDM35)
5. Transport: PA(14:1(11Z)/14:1(11Z)) [Endoplasmic Reticulum] => PA(14:1(11Z)/14:1(11Z)) [Mitochondrial Outer Membrane]; transporter: ERMES COMPLEX (MMM1, MDM12, MDM10, MDM34)
6. Cytidine triphosphate + PA(14:1(11Z)/14:1(11Z)) + Hydrogen Ion => Pyrophosphate + CDP-DG(14:1(11Z)/14:1(11Z)); catalyst: Phosphatidate cytidylyltransferase (CDS1, TAM41); EC 2.7.7.41
7. CDP-DG(14:1(11Z)/14:1(11Z)) + Glycerol 3-phosphate => Cytidine monophosphate + PGP(16:0/16:0) + Hydrogen Ion; catalyst: CDP-diacylglycerol--glycerol-3-phosphate 3-phosphatidyltransferase (PGS1); EC 2.7.8.5
8. Water + PGP(16:0/16:0) => PG(16:0/16:0) + Phosphate; catalyst: Phosphatidylglycerophosphatase GEP4, mitochondrial (GEP4); EC 3.1.3.27
9. PG(16:0/16:0) + CDP-DG(14:1(9Z)/26:1(11Z)) => Cytidine monophosphate + Hydrogen Ion + CL(14:1(11Z)/14:1(11Z)/14:1(9Z)/26:1(11Z)); catalyst: Cardiolipin synthase (CMP-forming) (CRD1); EC 2.7.8.41
10. CL(14:1(11Z)/14:1(11Z)/14:1(9Z)/26:1(11Z)) => CL(14:1(11Z)/14:1(11Z)/14:1(9Z)/26:1(11Z)) (the change is not specified)
11. CL(14:1(11Z)/14:1(11Z)/14:1(9Z)/26:1(11Z)) => 1-MLCL(0:0/16:0/16:0/16:0); catalyst: lipase Cldp1 (CENPK1137D_3078)
12. 1-MLCL(0:0/16:0/16:0/16:0) => 2-MLCL(16:0/16:0/16:0/0:0)
13. 2-MLCL(16:0/16:0/16:0/0:0) => 2-MLCL(16:0/16:0/16:0/0:0) (the change is not specified)
14. 2-MLCL(16:0/16:0/16:0/0:0) => CL(14:1(11Z)/14:1(11Z)/14:1(9Z)/26:1(11Z)); catalyst: transacylase Taz1p (CENPK1137D_1833)

References:
PMID 8196651, PMID 7961476, PMID 15210723, PMID 7476212, PMID 8789261, PMID 9169874, PMID 11544256, PMID 8196765, PMID 24374639, PMID 7608137, PMID 1332308, PMID 8972579, PMID 8203164

Pathway: Cardiolipin Biosynthesis CL(14:1(11Z)/14:1(11Z)/14:1(9Z)/26:1(11Z)) (SMP0008497, PW009355)